AGORA2 Streptococcus equinus ATCC 9812: Tyrosine metabolism
Organism: Streptococcus equinus ATCC 9812
3 reactions and 8 genes.

1. prephenate dehydrogenase, EC 1.3.1.12
   NAD+ + Prephenate → 3-(4-hydroxyphenyl)pyruvate + CO2 + NADH  (cytosol)
   Genes: 525379.3.330_15.peg

2. Tyrosine Transaminase, EC 2.6.1.1, 2.6.1.5, 2.6.1.57, 2.6.1.9
   2-Oxoglutarate + L-tyrosine ⇌ 3-(4-hydroxyphenyl)pyruvate + L-glutamate  (cytosol)
   Genes: 525379.3.1208_21.peg or 525379.3.1214_21.peg or 525379.3.1406_18.peg or 525379.3.371_21.peg or 525379.3.447_20.peg or 525379.3.487_21.peg

3. PrephenateNADP+ oxidoreductase(decarboxylating), EC 1.3.1.13
   NADP+ + Prephenate → 3-(4-hydroxyphenyl)pyruvate + CO2 + NADPH  (cytosol)
   Genes: 525379.3.peg.330